output_orthofinder_from_UTI89 (PaulineGHG/aucomana): genome-scale metabolic model of an organism or community that the file does not name (continued)
- phosphatidylglycerol biosynthesis I (plastidic): 2, 6
- cardiolipin biosynthesis II: 2, 6
- cardiolipin biosynthesis III: 2, 6
- phosphatidylethanolamine biosynthesis I: 2, 2
- starch degradation V: 2, 2
- phosphatidylcholine acyl editing: 2, 3
- L-phenylalanine biosynthesis III (cytosolic, plants): 2, 3
- pyruvate fermentation to acetate VI: 2, 3
- reductive monocarboxylic acid cycle: 2, 5
- pyruvate fermentation to acetate V: 2, 4
- hydrogen to fumarate electron transfer: 2, 8
- glycerol-3-phosphate to fumarate electron transfer: 2, 8
- canavanine biosynthesis: 2, 2
- phosalacine biosynthesis: 2, 1
- phosphinothricin tripeptide biosynthesis: 2, 1
- two-component alkanesulfonate monooxygenase: 2, 2
- thiamine diphosphate biosynthesis II (Bacillus): 2, 2
- thiamine diphosphate biosynthesis I (E. coli): 2, 2
- lipoate salvage II: 2, 1
- diacylglycerol and triacylglycerol biosynthesis: 2, 3
- L-phenylalanine degradation V: 2, 2
- phospholipid remodeling (phosphatidylethanolamine, yeast): 2, 3
- hypoglycin biosynthesis: 2, 5
- 1,2-propanediol biosynthesis from lactate (engineered): 2, 1
- nitrate reduction IX (dissimilatory): 2, 18
- dissimilatory sulfate reduction I (to hydrogen sufide)): 2, 5
- adenosylcobinamideGDP salvage from cobinamide II: 2, 2
- adenosylcobinamide-GDP salvage from cobinamide I: 2, 2
- urea degradation I: 2, 2
- ophthalmate biosynthesis: 2, 2
- bryostatin biosynthesis: 2, 1
- anandamide biosynthesis I: 2, 3
- succinate to chytochrome c oxidase via cytochrome c6: 2, 9
- bis(guanylyl molybdopterin) cofactor sulfurylation: 2, 2
- arsenate detoxification I: 2, 3
- phenylacetate degradation I (aerobic): 2, 2
- benzoyl-CoA degradation I (aerobic): 2, 2
- phytate degradation I: 2, 1
- trehalose biosynthesis II: 2, 2
- lipoate salvage I: 2, 1
- cob(II)yrinate a,c-diamide biosynthesis I (early cobalt insertion): 2, 2
- siroheme biosynthesis: 2, 2
- factor 430 biosynthesis: 2, 2
- bile acid biosynthesis, neutral pathway: 2, 1
- spermine and spermidine degradation I: 2, 1
- queuosine biosynthesis III (queuosine salvage): 2, 2
- queuosine biosynthesis: 2, 2
- tRNA-uridine 2-thiolation and selenation (bacteria): 2, 4
- lipid A-core biosynthesis (E. coli K-12): 2, 2
- glycerol-3-phosphate to cytochrome bo oxidase electron transfer: 2, 6
- succinate to cytochrome bd oxidase electron transfer: 2, 12
- succinate to cytochrome bo oxidase electron transfer: 2, 10
- oleate beta-oxidation (thioesterase-dependent, yeast): 2, 2
- caffeine degradation III (bacteria, via demethylation): 2, 5
- theophylline degradation: 2, 5
- succinate to cytochrome c oxidase via plastocyanin: 2, 9
- spermidine biosynthesis I: 2, 2
- assimilatory sulfate reduction III: 2, 4
- lactose and galactose degradation I: 2, 5
- trehalose biosynthesis I: 2, 2
- UDP-N-acetyl-alpha-D-mannosaminouronate biosynthesis: 2, 2
- xanthine and xanthosine salvage: 2, 2
- D-xylose degradation I: 2, 2
- L-carnitine degradation III: 1, 1
- L-malate degradation II: 1, 1
- phosphatidate biosynthesis (yeast): 1, 1
- photosynthesis light reactions: 1, 1
- oxalate degradation VI: 1, 10
- formate oxidation to CO2: 1, 10
- oxalate degradation III: 1, 10
- uracil degradation I (reductive): 1, 1
- benzoyl-CoA degradation II (anaerobic): 1, 2
- benzoyl-CoA degradation III (anaerobic): 1, 2
- ascorbate glutathione cycle: 1, 1
- ascorbate recycling (cytosolic): 1, 1
- coenzyme B/coenzyme M regeneration I (methanophenazine-dependent): 1, 1
- fructose degradation: 1, 1
- 2-oxobutanoate degradation II: 1, 1
- cyclopropane fatty acid (CFA) biosynthesis: 1, 1
- heparan sulfate biosynthesis: 1, 1
- protein O-mannosylation I (yeast): 1, 1
- protein O-mannosylation II (mammals, core M1 and core M2): 1, 1
- protein O-mannosylation III (mammals, core M3): 1, 1
- protein N-glycosylation initial phase (eukaryotic): 1, 1
- NAD biosynthesis III (from nicotinamide): 1, 1
- NAD salvage pathway IV (from nicotinamide riboside): 1, 1
- malonate decarboxylase activation: 1, 1
- quinate degradation I: 1, 1
- quinate degradation II: 1, 1
- gallate biosynthesis: 1, 1
- protein N-glycosylation processing phase (yeast): 1, 1
- protein N-glycosylation processing phase (plants and animals): 1, 1
- cellulose and hemicellulose degradation (cellulolosome): 1, 1
- (1,4)-beta-D-xylan degradation: 1, 1
- arsenate detoxification III (mycothiol): 1, 1
- arsenate detoxification II: 1, 1
- roxarsone degradation I: 1, 1
- 2-methylcitrate cycle II: 1, 1
- trans-4-hydroxy-L-proline degradation I: 1, 1
- 8-amino-7-oxononanoate biosynthesis III: 1, 2
- sulfoacetaldehyde degradation IV: 1, 2
- 2-hydroxypenta-2,4-dienoate degradation: 1, 2
- triethylamine degradation: 1, 2
- 2-aminoethylphosphonate degradation I: 1, 2
- ethanol degradation III: 1, 1
- acetate conversion to acetyl-CoA: 1, 1
- cis-genanyl-CoA degradation: 1, 1
- glycine degradation (Stickland reaction): 1, 2
- pyruvate fermentation to (R)-acetoin II: 1, 6
- pyruvate fermentation to (R)-acetoin I: 1, 6
- polyhydroxybutanoate biosynthesis: 1, 4
- ketogenesis: 1, 4
- ketolysis: 1, 4
- ethylmalonyl-CoA pathway: 1, 4
- fatty acid biosynthesis initiation (type I): 1, 4
- jadomycin biosynthesis: 1, 4
- phosphate acquisition: 1, 3
- N-acetylneuraminate and N-acetylmannosamine degradation II: 1, 1
- alkane biosynthesis I: 1, 1
- 4-aminobenzoate biosynthesis II: 1, 1
- adenine and adenosine salvage II: 1, 1
- menaquinol-8 biosynthesis: 1, 1
- L-alanine degradation I: 1, 2
- PWY-8072: 1, 2
- ansatrienin biosynthesis: 1, 2
- acetaldehyde biosynthesis I: 1, 7
- pyruvate fermentation to ethanol II: 1, 7
- plasmalogen biosynthesis I (aerobic): 1, 1
- allantoin degradation to ureidoglycolate I (urea producing): 1, 1
- melibiose degradation: 1, 2
- putrescine degradation IV: 1, 2
- putrescine degradation V: 1, 2
- putrescine degradation I: 1, 2
- adenosine nucleotides degradation III: 1, 1
- 4-hydroxy-2(1H)-quinolone biosynthesis: 1, 2
- acridone alkaloid biosynthesis: 1, 2
- L-arginine degradation IV (arginine decarboxylase/agmatine deiminase pathway): 1, 2
- arginine dependent acid resistance: 1, 2
- putrescine biosynthesis II: 1, 2
- parathion degradation: 1, 1
- L-asparagine biosynthesis II: 1, 2
- L-asparagine biosynthesis I: 1, 1
- L-aspartate biosynthesis: 1, 4
- L-aspartate degradation I: 1, 4
- L-asparagine degradation I: 1, 3
- beta-alanine biosynthesis III: 1, 1
- ATP biosynthesis: 1, 12
- glycine betaine biosynthesis III (plants): 1, 2
- glycine betaine biosynthesis I (Gram-negative bacteria): 1, 2
- choline degradation IV: 1, 2
- choline degradation I: 1, 2
- glycine betaine biosynthesis II (Gram-positive bacteria): 1, 2
- kojibiose degradation: 1, 1
- trehalose degradation III: 1, 1
- L-isoleucine degradation II: 1, 1
- anteiso-branched-chain fatty acid biosynthesis: 1, 1
- L-leucine degradation I: 1, 1
- L-leucine degradation IV (Stickland reaction): 1, 1
- odd iso-branched-chain fatty acid biosynthesis: 1, 1
- L-leucine degradation III: 1, 1
- L-valine degradation II: 1, 1
- even iso-branched-chain fatty acid biosynthesis: 1, 1
- 3-chlorocatechol degradation II (ortho): 1, 2
- 4-chlorocatechol degradation: 1, 2
- methanol oxidation to formaldehyde IV: 1, 2
- cellulose biosynthesis: 1, 2
- bacilysin biosynthesis: 1, 2
- L-phenylalanine biosynthesis II: 1, 2
- salinosporamide A biosynthesis: 1, 2
- L-tyrosine biosynthesis II: 1, 2
- L-tyrosine biosynthesis III: 1, 2
- cobalamin salvage (eukaryotic): 1, 2
- UTP and CTP dephosphorylation II: 1, 1
- pyrimidine nucleobases salvage II: 1, 1
- arsenite oxidation I (respiratory): 1, 2
- arsenite to oxygen electron transfer (via azurin): 1, 2
- D-arabinose degradation II: 1, 1
- alginate degradation: 1, 2
- acinetobactin biosynthesis: 1, 3
- vibriobactin biosynthesis: 1, 3
- bacillibactin biosynthesis: 1, 3
- anguibactin biosynthesis: 1, 3
- phosphatidate metabolism, as a signaling molecule: 1, 2
- 1,4-dichlorobenzene degradation: 1, 2
- NADH to dimethyl sulfoxide electron transfer: 1, 4
- PWY-8274: 1, 2
- L-alanine degradation II (to D-lactate): 1, 2
- vancomycin resistance I: 1, 2
- PWY-8188: 1, 2
- demethylmenaquinol-8 biosynthesis I: 1, 1
- pyrimidine deoxyribonucleotides dephosphorylation: 1, 1
- fatty acid beta-oxidation III (unsaturated, odd number): 1, 1
- colibactin biosynthesis: 1, 3
- shinorine biosynthesis: 1, 3
- formate to trimethylamine N-oxide electron transfer: 1, 5
- methyl-coenzyme M oxidation to CO2: 1, 1
- methanogenesis from H2 and CO2: 1, 1
- methyl phomopsenoate biosynthesis: 1, 1
- stellatic acid biosynthesis: 1, 1
- sucrose degradation VII (sucrose 3-dehydrogenase): 1, 1
- sucrose degradation I (sucrose phosphotransferase): 1, 1
- nicotine degradation I (pyridine pathway): 1, 1
- 4-aminobutanoate degradation II: 1, 1
- 4-aminobutanoate degradation I: 1, 1
- D-galactarate degradation II: 1, 1
- GDP-D-rhamnose biosynthesis: 1, 1
- GDP-L-colitose biosynthesis: 1, 1
- GDP-6-deoxy-D-talose biosynthesis: 1, 1
- GDP-D-perosamine biosynthesis: 1, 1
- GDP-N-formyl-alpha-D-perosamine biosynthesis: 1, 1
- GDP-mycosamine biosynthesis: 1, 1
- PWY-8225: 1, 1
- 2-O-alpha-mannosyl-D-glycerate degradation: 1, 2
- Escherichia coli serotype O:127 O antigen biosynthesis: 1, 1
- Escherichia coli serotype O:128 O antigen biosynthesis: 1, 1
- Escherichia coli serotype O:149/Shigella boydii serotype O1 O antigen biosynthesis: 1, 1
- Escherichia coli serotype O:152 O antigen biosynthesis: 1, 1
- Escherichia coli serotype O:77/Salmonella enterica serotype O:6,14 O antigen biosynthesis: 1, 1
- Escherichia coli serotype O:86 O antigen biosynthesis: 1, 1
- Escherichia coli serotype O:71/Salmonella enterica serotype O:28ac O antigen biosynthesis: 1, 1
- Escherichia coli serotype O:55/Salmonella enterica serotype O:50 O antigen biosynthesis: 1, 1
- Salmonella enterica serotype O:6,7 O antigen biosynthesis: 1, 1
- Salmonella enterica serotype O:13 O antigen biosynthesis: 1, 1
- Escherichia coli serotype O:50 O antigen biosynthesis: 1, 1
- Escherichia coli serotype O:183/Shigella boydii serotype O:10 O antigen biosynthesis: 1, 1
- Escherichia coli serotype O:2 O antigen biosynthesis: 1, 1
- Escherichia coli serotype O:21/Salmonella enterica serotype O:38 O antigen biosynthesis: 1, 1
- Shigella boydii serotype 6 O antigen biosynthesis: 1, 1
- Escherichia coli serotype O:9a O antigen biosynthesis: 1, 1
- Escherichia coli serotype O:157/Salmonella enterica serotype O:30 O antigen biosynthesis: 1, 1
- Salmonella enterica serotype O:18 O antigen biosynthesis: 1, 1
- Escherichia coli serotype O:111/Salmonella enterica serotype O:35 O antigen biosynthesis: 1, 1
- Salmonella enterica serotype O:39 O antigen biosynthesis: 1, 1
- Escherichia coli serotype O:15 O antigen biosynthesis: 1, 1
- Escherichia coli serotype O:107 O antigen biosynthesis: 1, 1
- Escherichia coli serotype O:56 O antigen biosynthesis: 1, 1
- Escherichia coli serotype O:8 O antigen biosynthesis: 1, 1
- Escherichia coli serotype O:117 O antigen biosynthesis: 1, 1
- Escherichia coli serotype O:169 O antigen biosynthesis: 1, 1
- Escherichia coli serotype O:49 O antigen biosynthesis: 1, 1
- Escherichia coli serotype O:9 O antigen biosynthesis: 1, 1
- Escherichia coli serotype O:7 O antigen biosynthesis: 1, 1
- Escherichia coli serotype O:104 O antigen biosynthesis: 1, 1
- Escherichia coli serotype O:177 O antigen biosynthesis: 1, 1
- Escherichia coli serotype O:52 O antigen biosynthesis: 1, 1
- Escherichia coli serotype O:51/Salmonella enterica serotype O:57 O antigen biosynthesis: 1, 1
- superpathway of glycolysis and the Entner-Doudoroff pathway: 1, 1
- D-glucarate degradation II: 1, 2
- L-idonate degradation: 1, 1
- D-gluconate degradation: 1, 1
- sorbitol biosynthesis II: 1, 1
- L-glutamate degradation X: 1, 1
- L-glutamate biosynthesis II: 1, 1
- L-glutamine degradation II: 1, 5
- glutaminyl-tRNAgln biosynthesis via transamidation: 1, 14
- L-asparagine biosynthesis III (tRNA-dependent): 1, 14
- L-glutamine degradation I: 1, 14
- ammonia assimilation cycle I: 1, 1
- ammonia assimilation cycle II: 1, 1
- L-glutamine biosynthesis I: 1, 1
- ergothioneine biosynthesis I (bacteria): 1, 1
- homoglutathione biosynthesis: 1, 1
- L-glutamate degradation IX (via 4-aminobutanoate): 1, 2
- L-glutamate biosynthesis III: 1, 6
- glycerol degradation V: 1, 1
- ethylene glycol degradation: 1, 1
- glycolate and glyoxylate degradation III: 1, 1
- glycine betaine degradation II (mammalian): 1, 1
- glycine biosynthesis I: 1, 1
- glutathionylspermidine biosynthesis: 1, 1
- preQ0 biosynthesis: 1, 2
- guanine and guanosine salvage III: 1, 1
- 6-hydroxymethyl-dihydropterin diphosphate biosynthesis V (Pyrococcus): 1, 1
- acyl carrier protein activation: 1, 2
- L-methionine salvage from L-homocysteine: 1, 2
- hydrogen production III: 1, 5
- hydrogen production VIII: 1, 5
- 4-hydroxymandelate degradation: 1, 1
- mono-trans, poly-cis decaprenyl phosphate biosynthesis: 1, 1
- salicylate biosynthesis I: 1, 2
- CMP-8-amino-3,8-dideoxy-D-manno-octulosonate biosynthesis: 1, 1
- 2-deoxy-D-glucose 6-phosphate degradation: 1, 1
- lactose degradation II: 1, 3
- CMP-legionaminate biosynthesis I: 1, 1
- L-rhamnose degradation II: 1, 1
- methylglyoxal degradation V: 1, 1
- L-lactaldehyde degradation (aerobic): 1, 1
- L-lactaldehyde degradation (anaerobic): 1, 1
- desferrioxamine B biosynthesis: 1, 2
- lupanine biosynthesis: 1, 2
- aminopropylcadaverine biosynthesis: 1, 2
- bisucaberin biosynthesis: 1, 2
- desferrioxamine E biosynthesis: 1, 2
- PWY0-1601: 1, 2
- fatty acid biosynthesis (plant mitochondria): 1, 1
- mupirocin biosynthesis: 1, 1
- D-xylose degradation IV: 1, 2
- L-arabinose degradation IV: 1, 2
- mandelate degradation I: 1, 1
- mannitol degradation I: 1, 1
- mannitol degradation II: 1, 1
- PWY3O-1743: 1, 1
- mannitol biosynthesis: 1, 1
- L-cysteine degradation III: 1, 1
- L-histidine degradation III: 1, 1
- propanoyl CoA degradation I: 1, 1
- conversion of succinate to propanoate: 1, 1
- S-methyl-5'-thioadenosine degradation IV: 1, 1
- S-methyl-5'-thioadenosine degradation I: 1, 1
- catechol degradation to beta-ketoadipate: 1, 1
- myo-inositol biosynthesis: 1, 1
- PWY-8148: 1, 1
- mitochondrial NADPH production (yeast): 1, 1
- aldoxime degradation: 1, 2
- nitrifier denitrification: 1, 1
- ammonia oxidation II (anaerobic): 1, 1
- nitrate reduction VII (denitrification): 1, 1
- nitrite-dependent anaerobic methane oxidation: 1, 1
- nitrogen fixation I (ferredoxin): 1, 1
- L-ornithine degradation II (Stickland reaction): 1, 1
- superpathway of ornithine degradation: 1, 3
- putrescine biosynthesis III: 1, 3
- syringate degradation: 1, 2
- protocatechuate degradation I (meta-cleavage pathway): 1, 2
- methylgallate degradation: 1, 2
- chloramphenicol biosynthesis: 1, 2
- superpathway of coenzyme A biosynthesis III (mammals): 1, 2
- phosphopantothenate biosynthesis II: 1, 2
- Methanobacterium thermoautotrophicum biosynthetic metabolism: 1, 1
- sucrose biosynthesis III: 1, 1
- D-sorbitol biosynthesis I: 1, 1
- sulfoacetaldehyde degradation I: 1, 2
- sulfolactate degradation II: 1, 2
- superpathway of phospholipid biosynthesis II (plants): 1, 1
- 3-phosphoinositide degradation: 1, 1
- starch degradation III: 1, 1
- CDP-6-deoxy-D-gulose biosynthesis: 1, 1
- phospholipases: 1, 1
- 3-dimethylallyl-4-hydroxybenzoate biosynthesis: 1, 1
- (S)-propane-1,2-diol degradation: 1, 2
- PRPP biosynthesis: 1, 1
- 4-amino-2-methyl-5-diphosphomethylpyrimidine biosynthesis: 1, 1
- hydroxymethylpyrimidine salvage: 1, 1
- pyruvate fermentation to acetate VII: 1, 1
- pyruvate fermentation to acetate I: 1, 1
- PWY-8275: 1, 1
- PWY-8189: 1, 1
- pyruvate fermentation to acetate III: 1, 1
- superpathway of glycolysis, pyruvate dehydrogenase, TCA, and glyoxylate bypass: 1, 2
- pentose phosphate pathway (oxidative branch) II: 1, 2
- L-glutamate degradation XI (reductive Stickland reaction): 1, 3
- succinate fermentation to butanoate: 1, 3
- acrylonitrile degradation I: 1, 3
- adenosylcobinamide-GDP biosynthesis from cobyrinate a,c-diamide: 1, 1
- NADH to fumarate electron transfer: 1, 4
- roseoflavin biosynthesis: 1, 1
- flavin biosynthesis IV (mammalian): 1, 1
- ribose phosphorylation: 1, 2
- autoinducer AI-2 biosynthesis II (Vibrio): 1, 1
- autoinducer AI-2 biosynthesis I: 1, 1
- putrescine degradation III: 1, 1
- L-phenylalanine degradation III: 1, 5
- L-phenylalanine degradation VI (Stickland reaction): 1, 5
- L-phenylalanine degradation II (anaerobic): 1, 5
- L-phenylalanine degradation IV (mammalian, via side chain): 1, 5
- D-myo-inositol (1,4,5)-trisphosphate degradation: 1, 1
- thymine degradation: 1, 1
- 8-amino-7-oxononanoate biosynthesis II: 1, 2
- 8-amino-7-oxononanoate biosynthesis I: 1, 2
- 8-amino-7-oxononanoate biosynthesis IV: 1, 2
- coenzyme M biosynthesis II: 1, 4
- (R)-cysteate degradation: 1, 4
- sulfolactate degradation III: 1, 4
- acetan biosynthesis: 1, 1
- xanthan biosynthesis: 1, 1
- hydrogen production V: 1, 6
- superpathway of photosynthetic hydrogen production: 1, 1
- 1,4-dihydroxy-6-naphthoate biosynthesis II: 1, 1
- tRNA methylation (yeast): 1, 1
- starch degradation II: 1, 1
- thiamine diphosphate biosynthesis III (Staphylococcus): 1, 1
- selenate reduction: 1, 1
- heptadecane biosynthesis: 1, 1
- tunicamycin biosynthesis: 1, 1
- indole glucosinolate activation (herbivore attack): 1, 1
- indole-3-acetate biosynthesis V (bacteria and fungi): 1, 1
- L-proline degradation I: 1, 1
- ethylene biosynthesis II (microbes): 1, 1
- baicalein degradation (hydrogen peroxide detoxification): 1, 1
- L-serine degradation: 1, 3
- 2-chloroacrylate degradation I: 1, 1
- Rapoport-Luebering glycolytic shunt: 1, 2
- D-serine degradation: 1, 1
- glycerol-3-phosphate to hydrogen peroxide electron transport: 1, 4
- nitrate reduction I (denitrification): 1, 1
- D-arginine degradation: 1, 1
- starch degradation I: 1, 2
- ursodeoxycholate biosynthesis (bacteria): 1, 1
- protein N-glycosylation (Haloferax volcanii): 1, 1
- L-cysteine biosynthesis II (tRNA-dependent): 1, 2
- phylloquinol biosynthesis: 1, 1
- triclosan resistance: 1, 1
- echinomycin and triostin A biosynthesis: 1, 2
- matairesinol biosynthesis: 1, 1
- sesamin biosynthesis: 1, 1
- justicidin B biosynthesis: 1, 1
- cholesterol degradation to androstenedione III (anaerobic): 1, 1
- cholesterol degradation to androstenedione II (cholesterol dehydrogenase): 1, 1
- superpathway of thiosulfate metabolism (Desulfovibrio sulfodismutans): 1, 3
- sulfur oxidation IV (intracellular sulfur): 1, 3
- superpathway of tetrathionate reduction (Salmonella typhimurium): 1, 3
- Arg/N-end rule pathway (eukaryotic): 1, 1
- dimethyl sulfide degradation II (oxidation): 1, 1
- lupulone and humulone biosynthesis: 1, 1
- colupulone and cohumulone biosynthesis: 1, 1
- adlupulone and adhumulone biosynthesis: 1, 1
- sulfide oxidation IV (metazoa): 1, 2
- petrobactin biosynthesis: 1, 2
- vitamin K-epoxide cycle: 1, 1
- cyanuric acid degradation I: 1, 1
- cyanuric acid degradation II: 1, 1
- cellulose degradation II (fungi): 1, 2
- chlorpyrifos degradation: 1, 1
- pectin degradation I: 1, 1
- cytochrome c biogenesis (system I type): 1, 1
- cytidylyl molybdenum cofactor sulfurylation: 1, 1
- cyanophycin metabolism: 1, 1
- xanthommatin biosynthesis: 1, 1
- 24-epi-campesterol, fucosterol, and clionasterol biosynthesis (diatoms): 1, 1
- phytosterol biosynthesis (plants): 1, 1
- trehalose biosynthesis V: 1, 1
- beta-alanine biosynthesis I: 1, 1
- beta-alanine biosynthesis IV: 1, 1
- gamma-glutamyl cycle: 1, 1
- sterculate biosynthesis: 1, 1
- glycogen biosynthesis II (from UDP-D-Glucose): 1, 1
- 2-oxoisovalerate decarboxylation to isobutanoyl-CoA: 1, 1
- long chain fatty acid ester synthesis (engineered): 1, 2
- long-chain fatty acid activation: 1, 2
- wax esters biosynthesis II: 1, 2
- alkane biosynthesis II: 1, 2
- oleate beta-oxidation (isomerase-dependent, yeast): 1, 1
- galactosylcyclitol biosynthesis: 1, 1
- 4-hydroxyphenylacetate degradation: 1, 1
- aromatic biogenic amine degradation (bacteria): 1, 1
- betanidin degradation: 1, 1
- methyl parathion degradation: 1, 1
- paraoxon degradation: 1, 1
- diethylphosphate degradation: 1, 1
- isopropylamine degradation: 1, 2
- itaconate degradation: 1, 1
- octaprenyl diphosphate biosynthesis: 1, 1
- di-trans,poly-cis-undecaprenyl phosphate biosynthesis: 1, 1
- menaquinol-7 biosynthesis: 1, 1
- menaquinol-6 biosynthesis: 1, 1
- dibenzothiophene desulfurization: 1, 1
- oleate biosynthesis IV (anaerobic): 1, 1
- stearate biosynthesis I (animals and fungi): 1, 2
- ceramide and sphingolipid recycling and degradation (yeast): 1, 2
- sphingosine and sphingosine-1-phosphate metabolism: 1, 2
- linoleate biosynthesis II (animals): 1, 2
- oleate biosynthesis I (plants): 1, 2
- (5Z)-dodecenoate biosynthesis I: 1, 1
- dimethylsulfoniopropanoate biosynthesis I (Wollastonia): 1, 1
- dimethylsulfoniopropanoate biosynthesis II (Spartina): 1, 1
- arsenic detoxification (plants): 1, 2
- arsenic detoxification (yeast): 1, 2
- arsenate detoxification III: 1, 2
- 3,5-dichlorocatechol degradation: 1, 2
- 3-chlorocatechol degradation I (ortho): 1, 2
- 4,5-dichlorocatechol degradation: 1, 2
- 3,4,6-trichlorocatechol degradation: 1, 2
- CMP-N-acetylneuraminate biosynthesis I (eukaryotes): 1, 1
- oxalate degradation II: 1, 1
- DIBOA-glucoside biosynthesis: 1, 2
- guanylyl molybdenum cofactor biosynthesis: 1, 2
- taurine degradation IV: 1, 1
- tRNA-uridine 2-thiolation (yeast mitochondria): 1, 2
- tRNA-uridine 2-thiolation (thermophilic bacteria): 1, 2
- tRNA-uridine 2-thiolation (cytoplasmic): 1, 2
- L-alanine biosynthesis III: 1, 2
- molybdopterin biosynthesis: 1, 2
- tRNA-uridine 2-thiolation (mammalian mitochondria): 1, 2
- methanol oxidation to carbon dioxide: 1, 6
- nitrate reduction VIII (dissimilatory): 1, 14
- hydrogen oxidation I (aerobic): 1, 1
- GDP-D-glycero-alpha-D-manno-heptose biosynthesis: 1, 1
- candicidin biosynthesis: 1, 2
- lipoate biosynthesis and incorporation II: 1, 1
- cyanate degradation: 1, 3
- muropeptide degradation: 1, 1
- hydrogen to trimethylamine N-oxide electron transfer: 1, 4
- NADH to cytochrome bd oxidase electron transfer II: 1, 4
- pyruvate to cytochrome bd oxidase electron transfer: 1, 4
- proline to cytochrome bo oxidase electron transfer: 1, 2
- NADH to cytochrome bo oxidase electron transfer II: 1, 2
- pyruvate to cytochrome bo oxidase electron transfer: 1, 2
- D-lactate to cytochrome bo oxidase electron transfer: 1, 2
- pseudouridine degradation: 1, 11
- cis-zeatin biosynthesis: 1, 1
- glucose degradation (oxidative): 1, 1
- alkylnitronates degradation: 1, 2
- chitobiose degradation: 1, 5
- nitrate reduction VIIIb (dissimilatory): 1, 14
- glutathione-glutaredoxin redox reactions: 1, 3
- lipoate biosynthesis and incorporation I: 1, 1
- succinate to plastoquinol oxidase: 1, 8
- ergosterol biosynthesis I: 1, 1
- leukotriene biosynthesis: 1, 1
- indole-3-acetate biosynthesis III (bacteria): 1, 3
- indole-3-acetate biosynthesis IV (bacteria): 1, 3
- 2'-deoxymugineic acid phytosiderophore biosynthesis: 1, 1
- S-adenosyl-L-methionine biosynthesis: 1, 1
- L-methionine degradation I (to L-homocysteine): 1, 1
- ethylene biosynthesis I (plants): 1, 1
- spermine biosynthesis: 1, 1
- sedoheptulose bisphosphate bypass: 1, 3
- D-cycloserine biosynthesis: 1, 1
- N-3-oxalyl-L-2,3-diaminopropanoate biosynthesis: 1, 1
- L-sorbose degradation: 1, 1
- D-sorbitol degradation II: 1, 1
- assimilatory sulfate reduction II: 1, 2
- sulfite oxidation III: 1, 2
- ethylene biosynthesis III (microbes): 1, 3
- thiamine salvage I: 1, 1
- thiamine diphosphate biosynthesis IV (eukaryotes): 1, 1
- acyl-CoA hydrolysis: 1, 2
- thioredoxin pathway: 1, 1
- thiosulfate disproportionation IV (rhodanese): 1, 2
- L-threonine degradation V: 1, 4
- aminopropanol phosphate biosynthesis II: 1, 1
- L-threonine degradation III (to methylglyoxal): 1, 1
- glycine biosynthesis IV: 1, 1
- trehalose biosynthesis III: 1, 1
- indole-3-acetate biosynthesis VI (bacteria): 1, 5
- L-tryptophan degradation IV (via indole-3-lactate): 1, 5
- L-tryptophan degradation XIII (Stickland reaction): 1, 5
- L-tryptophan degradation VIII (to tryptophol): 1, 5
- L-tyrosine degradation II: 1, 5
- L-tyrosine degradation I: 1, 5
- atromentin biosynthesis: 1, 5
- L-tyrosine degradation III: 1, 5
- 4-hydroxyphenylpyruvate biosynthesis: 1, 5
- L-tyrosine degradation V (Stickland reaction): 1, 5
- rosmarinic acid biosynthesis I: 1, 5
- (S)-reticuline biosynthesis I: 1, 5
- 4-hydroxybenzoate biosynthesis I (eukaryotes): 1, 5
- L-tyrosine degradation IV (to 4-methylphenol): 1, 5
- mycolyl-arabinogalactan-peptidoglycan complex biosynthesis: 1, 3
- UDP-alpha-D-galactose biosynthesis: 1, 3
- colanic acid building blocks biosynthesis: 1, 3
- superpathway of UDP-glucose-derived O-antigen building blocks biosynthesis: 1, 3
- UDP-alpha-D-glucuronate biosynthesis (from UDP-glucose): 1, 1
- teichuronic acid biosynthesis (B. subtilis 168): 1, 1
- pyrimidine nucleobases salvage I: 1, 1
- allantoin degradation to glyoxylate II: 1, 1
- heme b biosynthesis IV (Gram-positive bacteria): 1, 1
- D-arabitol degradation: 1, 1
- xylitol degradation: 1, 1